ecModel_batch (SysBioChalmers/EnzymeConstrained_humanModels): Bile acid biosynthesis
Organism: Homo sapiens
141 reactions and 52 genes.

reaction | equation | compartment | EC | gene rule | PMID
HMR_1659 | ATP [cytosol] + choloyl-CoA [cytosol] + H2O [cytosol] → ADP [cytosol] + choloyl-CoA [peroxisome] + Pi [cytosol] | several | - | IDH3G or PDZD4 or ABCD1 or SLC6A8 or SSR4 or BCAP31 or PLXNB3 or L1CAM | -
HMR_1663No1: (No1) | choloyl-CoA [peroxisome] + H2O [peroxisome] + 1.5964e-07 prot_O14734 [extracellular] → cholate [peroxisome] + CoA [peroxisome] + H+ [peroxisome] | several | - | ACOT8 | -
HMR_1581No1: (No1) | cholesterol [endoplasmic reticulum] + H+ [endoplasmic reticulum] + NADPH [endoplasmic reticulum] + O2 [endoplasmic reticulum] + 0.034722 prot_P22680 [extracellular] → 7alpha-hydroxycholesterol [endoplasmic reticulum] + H2O [endoplasmic reticulum] + NADP+ [endoplasmic reticulum] | several | - | CYP7A1 | -
HMR_1584No1: (No1) | 7alpha-hydroxycholesterol [endoplasmic reticulum] + NAD+ [endoplasmic reticulum] + 0.0015753 prot_Q9H2F3 [extracellular] → 7alpha-hydroxycholest-4-en-3-one [endoplasmic reticulum] + H+ [endoplasmic reticulum] + NADH [endoplasmic reticulum] | several | - | HSD3B7 | -
r0672_REVNo1: Cholest-5-Ene-3Beta, 7Alpha-Diol:NAD+ 3-Oxidoreductase Bile Acid Biosynthesis (reversible) (No1) | 7alpha-hydroxycholest-4-en-3-one [endoplasmic reticulum] + H+ [endoplasmic reticulum] + NADPH [endoplasmic reticulum] + 0.0015753 prot_Q9H2F3 [extracellular] → 25-hydroxycholesterol [endoplasmic reticulum] + NADP+ [endoplasmic reticulum] | several | - | HSD3B7 | -
r0672No1: Cholest-5-Ene-3Beta, 7Alpha-Diol:NAD+ 3-Oxidoreductase Bile Acid Biosynthesis (No1) | 25-hydroxycholesterol [endoplasmic reticulum] + NADP+ [endoplasmic reticulum] + 0.0015753 prot_Q9H2F3 [extracellular] → 7alpha-hydroxycholest-4-en-3-one [endoplasmic reticulum] + H+ [endoplasmic reticulum] + NADPH [endoplasmic reticulum] | several | - | HSD3B7 | -
HMR_1585No1: (No1) | 7alpha-hydroxycholesterol [endoplasmic reticulum] + NADP+ [endoplasmic reticulum] + 0.0015753 prot_Q9H2F3 [extracellular] → 7alpha-hydroxycholest-4-en-3-one [endoplasmic reticulum] + H+ [endoplasmic reticulum] + NADPH [endoplasmic reticulum] | several | - | HSD3B7 | -
HMR_1624No1: (No1) | 3alpha,7alpha,12alpha-trihydroxy-5beta-cholestanate [endoplasmic reticulum] + ATP [endoplasmic reticulum] + CoA [endoplasmic reticulum] + 0.00017815 prot_Q9Y2P5 [extracellular] → 25(R)THCA-CoA [endoplasmic reticulum] + AMP [endoplasmic reticulum] + PPi [endoplasmic reticulum] | several | - | SLC27A5 | -
HMR_1625No1: (No1) | 3alpha,7alpha,12alpha-trihydroxy-5beta-cholestanate [peroxisome] + ATP [peroxisome] + CoA [peroxisome] + 0.00017815 prot_Q9Y2P5 [extracellular] → 25(R)THCA-CoA [peroxisome] + AMP [peroxisome] + PPi [peroxisome] | several | - | SLC27A5 | -
HMR_1632No1: (No1) | 25(R)THCA-CoA [peroxisome] + 4.5612e-06 prot_Q9UHK6 [extracellular] → 25(S)THCA-CoA [peroxisome] | several | - | AMACR | -
arm_HMR_1638: (arm) | 25(S)THCA-CoA + FADH2 + O2 → pmet_HMR_1638 | peroxisome | - | ACOX3 or ACOX1 | -
HMR_1638No1: (No1) | 12.8601 prot_O15254 [extracellular] + pmet_HMR_1638 [peroxisome] → 3alpha,7alpha,12alpha-trihydroxy-5beta-cholest-24-enoyl-CoA [peroxisome] + FAD [peroxisome] + 2 H2O [peroxisome] | several | - | ACOX3 | -
HSD17B4xNo1: Hydroxysteroid (17-Beta) Dehydrogenase 4 (No1) | 3alpha,7alpha,12alpha-trihydroxy-5beta-cholest-24-enoyl-CoA [peroxisome] + H+ [peroxisome] + NADPH [peroxisome] + O2 [peroxisome] + 1.4172e-06 prot_P51659 [extracellular] → 3alpha,7alpha,12alpha-trihydroxy-5beta-24-oxocholestanoyl-CoA [peroxisome] + H2O [peroxisome] + NADP+ [peroxisome] | several | - | HSD17B4 | -
arm_HMR_1652: (arm) | 3alpha,7alpha,12alpha-trihydroxy-5beta-24-oxocholestanoyl-CoA + CoA → pmet_HMR_1652 | peroxisome | - | ACAA1 or SCP2 or MYO5B | -
HMR_1652No1: (No1) | 1.8769e-05 prot_P09110 [extracellular] + pmet_HMR_1652 [peroxisome] → choloyl-CoA [peroxisome] + propanoyl-CoA [peroxisome] | several | - | ACAA1 | -
HMR_1652No2: (No2) | 9.4162e-06 prot_P22307 [extracellular] + pmet_HMR_1652 [peroxisome] → choloyl-CoA [peroxisome] + propanoyl-CoA [peroxisome] | several | - | SCP2 | -
HMR_1652No3: (No3) | 1.8769e-05 prot_Q9ULV0 [extracellular] + pmet_HMR_1652 [peroxisome] → choloyl-CoA [peroxisome] + propanoyl-CoA [peroxisome] | several | - | MYO5B | -
HMR_1638No2: (No2) | 12.8601 prot_Q15067 [extracellular] + pmet_HMR_1638 [peroxisome] → 3alpha,7alpha,12alpha-trihydroxy-5beta-cholest-24-enoyl-CoA [peroxisome] + FAD [peroxisome] + 2 H2O [peroxisome] | several | - | ACOX1 | -
arm_HMR_1639: (arm) | 25(S)THCA-CoA + O2 → pmet_HMR_1639 | peroxisome | - | ACOX3 or ACOX1 | -
HMR_1639No1: (No1) | 12.8601 prot_O15254 [extracellular] + pmet_HMR_1639 [peroxisome] → 3alpha,7alpha,12alpha-trihydroxy-5beta-cholest-24-enoyl-CoA [peroxisome] + H2O2 [peroxisome] | several | - | ACOX3 | -
HMR_1639No2: (No2) | 12.8601 prot_Q15067 [extracellular] + pmet_HMR_1639 [peroxisome] → 3alpha,7alpha,12alpha-trihydroxy-5beta-cholest-24-enoyl-CoA [peroxisome] + H2O2 [peroxisome] | several | - | ACOX1 | -
HMR_1635No1: (No1) | 25(R)THCA-CoA [mitochondria] + 4.5612e-06 prot_Q9UHK6 [extracellular] → 25(S)THCA-CoA [mitochondria] | several | - | AMACR | -
arm_HMR_1637: (arm) | 25(S)THCA-CoA + O2 → pmet_HMR_1637 | mitochondria | - | ACOX3 or ACOX1 | -
HMR_1637No1: (No1) | 12.8601 prot_O15254 [extracellular] + pmet_HMR_1637 [mitochondria] → 3alpha,7alpha,12alpha-trihydroxy-5beta-cholest-24-enoyl-CoA [mitochondria] + H2O2 [mitochondria] | several | - | ACOX3 | -
HMR_1637No2: (No2) | 12.8601 prot_Q15067 [extracellular] + pmet_HMR_1637 [mitochondria] → 3alpha,7alpha,12alpha-trihydroxy-5beta-cholest-24-enoyl-CoA [mitochondria] + H2O2 [mitochondria] | several | - | ACOX1 | -
arm_HMR_1653: (arm) | 3alpha,7alpha,12alpha-trihydroxy-5beta-24-oxocholestanoyl-CoA + CoA → pmet_HMR_1653 | mitochondria | - | ACAA1 or SCP2 or MYO5B | -
HMR_1653No1: (No1) | 1.8769e-05 prot_P09110 [extracellular] + pmet_HMR_1653 [mitochondria] → choloyl-CoA [mitochondria] + propanoyl-CoA [mitochondria] | several | - | ACAA1 | -
HMR_1662No1: (No1) | choloyl-CoA [mitochondria] + H2O [mitochondria] + 1.5964e-07 prot_O14734 [extracellular] → cholate [mitochondria] + CoA [mitochondria] + H+ [mitochondria] | several | - | ACOT8 | -
arm_HMR_3799: (arm) | H2O + propanoyl-CoA → pmet_HMR_3799 | mitochondria | - | ACOT7 or ACOT2 or ACOT1 | -
HMR_3799No1: (No1) | 8.4175e-07 prot_O00154 [extracellular] + pmet_HMR_3799 [mitochondria] → CoA [mitochondria] + H+ [mitochondria] + propanoate [mitochondria] | several | - | ACOT7 | -
HMR_3799No2: (No2) | 8.4175e-07 prot_P49753 [extracellular] + pmet_HMR_3799 [mitochondria] → CoA [mitochondria] + H+ [mitochondria] + propanoate [mitochondria] | several | - | ACOT2 | -
HMR_3799No3: (No3) | 8.4175e-07 prot_Q86TX2 [extracellular] + pmet_HMR_3799 [mitochondria] → CoA [mitochondria] + H+ [mitochondria] + propanoate [mitochondria] | several | - | ACOT1 | -
HMR_1653No2: (No2) | 9.4162e-06 prot_P22307 [extracellular] + pmet_HMR_1653 [mitochondria] → choloyl-CoA [mitochondria] + propanoyl-CoA [mitochondria] | several | - | SCP2 | -
HMR_1653No3: (No3) | 1.8769e-05 prot_Q9ULV0 [extracellular] + pmet_HMR_1653 [mitochondria] → choloyl-CoA [mitochondria] + propanoyl-CoA [mitochondria] | several | - | MYO5B | -
HMR_1660No1: (No1) | choloyl-CoA [cytosol] + H2O [cytosol] + 1.5964e-07 prot_O14734 [extracellular] → cholate [cytosol] + CoA [cytosol] + H+ [cytosol] | several | - | ACOT8 | -
HMR_1699No1: (No1) | 3alpha,7alpha-dihydroxy-5beta-cholestanate [endoplasmic reticulum] + ATP [endoplasmic reticulum] + CoA [endoplasmic reticulum] + 0.00017815 prot_Q9Y2P5 [extracellular] → 25(R)DHCA-CoA [endoplasmic reticulum] + AMP [endoplasmic reticulum] + PPi [endoplasmic reticulum] | several | - | SLC27A5 | -
HMR_1700No1: (No1) | 3alpha,7alpha-dihydroxy-5beta-cholestanate [peroxisome] + ATP [peroxisome] + CoA [peroxisome] + 0.00017815 prot_Q9Y2P5 [extracellular] → 25(R)DHCA-CoA [peroxisome] + AMP [peroxisome] + PPi [peroxisome] | several | - | SLC27A5 | -
HMR_1703No1: (No1) | 25(R)DHCA-CoA [peroxisome] + 4.5612e-06 prot_Q9UHK6 [extracellular] → 25(S)DHCA-CoA [peroxisome] | several | - | AMACR | -
HMR_1703_REVNo1: (reversible) (No1) | 25(S)DHCA-CoA [peroxisome] + 4.5612e-06 prot_Q9UHK6 [extracellular] → 25(R)DHCA-CoA [peroxisome] | several | - | AMACR | -
AMACR2pNo1: Alpha-Methylacyl Coenzyme A Racemase (Reductase) (No1) | 25(R)DHCA-CoA [peroxisome] + 0.5 O2 [peroxisome] + 4.5612e-06 prot_Q9UHK6 [extracellular] → 3alpha,7alpha-dihydroxy-5beta-cholest-24-enoyl-CoA [peroxisome] + H2O [peroxisome] | several | - | AMACR | -
ACOX22xNo1: Acyl-Coenzyme A Oxidase 2, Branched Chain (No1) | 3alpha,7alpha-dihydroxy-5beta-cholest-24-enoyl-CoA [peroxisome] + FADH2 [peroxisome] + 0.5 O2 [peroxisome] + 6.797e-06 prot_Q99424 [extracellular] → (24R,25R)3alpha,7alpha,24-trihydroxy-5beta-cholestanoyl-CoA [peroxisome] + FAD [peroxisome] | several | - | ACOX2 | -
HMR_1708No1: (No1) | (24R,25R)3alpha,7alpha,24-trihydroxy-5beta-cholestanoyl-CoA [peroxisome] + NAD+ [peroxisome] + 1.5288e-07 prot_Q08426 [extracellular] + 1.5288e-07 prot_P09110 [extracellular] + 1.5288e-07 prot_P51659 [extracellular] → 3alpha,7alpha-dihydroxy-24-oxo-5beta-cholestanoyl coa [peroxisome] + H+ [peroxisome] + NADH [peroxisome] | several | - | ACAA1 and EHHADH and HSD17B4 | -
arm_HMR_1710: (arm) | 3alpha,7alpha-dihydroxy-24-oxo-5beta-cholestanoyl coa + CoA → pmet_HMR_1710 | peroxisome | - | ACAA1 or SCP2 or MYO5B | -
HMR_1710No1: (No1) | 1.8769e-05 prot_P09110 [extracellular] + pmet_HMR_1710 [peroxisome] → chenodeoxycholoyl-CoA [peroxisome] + propanoyl-CoA [peroxisome] | several | - | ACAA1 | -
HMR_1710No2: (No2) | 9.4162e-06 prot_P22307 [extracellular] + pmet_HMR_1710 [peroxisome] → chenodeoxycholoyl-CoA [peroxisome] + propanoyl-CoA [peroxisome] | several | - | SCP2 | -
HMR_1710No3: (No3) | 1.8769e-05 prot_Q9ULV0 [extracellular] + pmet_HMR_1710 [peroxisome] → chenodeoxycholoyl-CoA [peroxisome] + propanoyl-CoA [peroxisome] | several | - | MYO5B | -
HSD17B42xNo1: Hydroxysteroid (17-Beta) Dehydrogenase 4 (No1) | (24R,25R)3alpha,7alpha,24-trihydroxy-5beta-cholestanoyl-CoA [peroxisome] + 2 H+ [peroxisome] + 2 NADPH [peroxisome] + O2 [peroxisome] + 1.4172e-06 prot_P51659 [extracellular] → 3alpha,7alpha-dihydroxy-5beta-cholest-24-enoyl-CoA [peroxisome] + 3 H2O [peroxisome] + 2 NADP+ [peroxisome] | several | - | HSD17B4 | -
SCP2xNo1: Peroxisomal Thiolase 2 (No1) | 7 3alpha,7alpha-dihydroxy-5beta-cholest-24-enoyl-CoA [peroxisome] + 3 CO2 [peroxisome] + 8 CoA [peroxisome] + 2 H2O [peroxisome] + 7.533e-05 prot_P22307 [extracellular] → 8 propanoyl-CoA [peroxisome] + 7 Chenodeoxyglycocholoyl Coenzyme A [peroxisome] | several | - | SCP2 | -
RE1836XNo1: Propionyl Coenzyme A C2-Trimethyltridecanoyltransferase (No1) | 25(R)DHCA-CoA [peroxisome] + CoA [peroxisome] + O2 [peroxisome] + 9.4162e-06 prot_P22307 [extracellular] → chenodeoxycholoyl-CoA [peroxisome] + H2O [peroxisome] + propanoyl-CoA [peroxisome] | several | - | SCP2 | -
HMR_1730No1: (No1) | H2O [cytosol] + sulfochenodeoxycholate [cytosol] + 4.2867e-05 prot_P08842 [extracellular] → chenodiol [cytosol] + H+ [cytosol] + sulfate [cytosol] | several | - | STS | -
HMR_1726_REVNo1: (reversible) (No1) | ATP [cytosol] + chenodiol [cytosol] + CoA [cytosol] + 0.00017815 prot_Q9Y2P5 [extracellular] → AMP [cytosol] + chenodeoxycholoyl-CoA [cytosol] + PPi [cytosol] | several | - | SLC27A5 | -
arm_HMR_1718: (arm) | chenodeoxycholoyl-CoA + H2O → pmet_HMR_1718 | cytosol | - | ACOT7 or ACOT2 or ACOT1 | -
HMR_1718No1: (No1) | 8.4175e-07 prot_O00154 [extracellular] + pmet_HMR_1718 [cytosol] → chenodiol [cytosol] + CoA [cytosol] + H+ [cytosol] | several | - | ACOT7 | -
HMR_1718No2: (No2) | 8.4175e-07 prot_P49753 [extracellular] + pmet_HMR_1718 [cytosol] → chenodiol [cytosol] + CoA [cytosol] + H+ [cytosol] | several | - | ACOT2 | -
HMR_1718No3: (No3) | 8.4175e-07 prot_Q86TX2 [extracellular] + pmet_HMR_1718 [cytosol] → chenodiol [cytosol] + CoA [cytosol] + H+ [cytosol] | several | - | ACOT1 | -
HMR_1726No1: (No1) | AMP [cytosol] + chenodeoxycholoyl-CoA [cytosol] + PPi [cytosol] + 0.00017815 prot_Q9Y2P5 [extracellular] → ATP [cytosol] + chenodiol [cytosol] + CoA [cytosol] | several | - | SLC27A5 | -
HMR_1738No1: (No1) | cholest-5-ene-3beta,7alpha,24(S)-triol [cytosol] + NAD+ [cytosol] + 0.0015753 prot_Q9H2F3 [extracellular] → 4-cholesten-7alpha,24(S)-diol-3-one [cytosol] + H+ [cytosol] + NADH [cytosol] | several | - | HSD3B7 | -
HMR_1766No1: (No1) | cholest-5-ene-3beta,7alpha,27-triol [cytosol] + NAD+ [cytosol] + 0.0015753 prot_Q9H2F3 [extracellular] → 4-cholesten-7alpha,27-diol-3-one [cytosol] + H+ [cytosol] + NADH [cytosol] | several | - | HSD3B7 | -
HMR_1781No1: (No1) | cholesterol [endoplasmic reticulum] + H+ [endoplasmic reticulum] + NADPH [endoplasmic reticulum] + O2 [endoplasmic reticulum] + 5.2659e-08 prot_O95992 [extracellular] → 20-hydroxycholesterol [endoplasmic reticulum] + H2O [endoplasmic reticulum] + NADP+ [endoplasmic reticulum] | several | - | CH25H | -
HMR_1783No1: (No1) | 20-hydroxycholesterol [endoplasmic reticulum] + NAD+ [endoplasmic reticulum] + 0.0023148 prot_P14060 [extracellular] → 7alpha-hydroxycholest-4-en-3-one [endoplasmic reticulum] + H+ [endoplasmic reticulum] + NADH [endoplasmic reticulum] | several | - | HSD3B1 | -
HMR_3908No1: (No1) | cysteine [cytosol] + O2 [cytosol] + 0.0001634 prot_Q16878 [extracellular] → 3-sulfinoalanine [cytosol] + 2 H+ [cytosol] | several | - | CDO1 | -
arm_HMR_3910: (arm) | 3-sulfinoalanine + 2 H+ → pmet_HMR_3910 | cytosol | - | GAD1 or CSAD | -
HMR_3910No1: (No1) | 3.6075e-05 prot_Q99259 [extracellular] + pmet_HMR_3910 [cytosol] → CO2 [cytosol] + hypotaurine [cytosol] | several | - | GAD1 | -
HMR_3911_REV: (reversible) | H2O + hypotaurine + NAD+ → H+ + NADH + taurine | cytosol | 1.8.1.3 | - | -
HMR_3911 | H+ + NADH + taurine → H2O + hypotaurine + NAD+ | cytosol | 1.8.1.3 | - | -
HMR_4679_REVNo1: (reversible) (No1) | H+ [cytosol] + hypotaurine [cytosol] + 5.144e-05 prot_Q96SZ5 [extracellular] → cysteamine [cytosol] + O2 [cytosol] | several | - | ADO | -
HMR_4679No1: (No1) | cysteamine [cytosol] + O2 [cytosol] + 5.144e-05 prot_Q96SZ5 [extracellular] → H+ [cytosol] + hypotaurine [cytosol] | several | - | ADO | -
HMR_3910No2: (No2) | pmet_HMR_3910 [cytosol] + 4.7402e-05 prot_Q9Y600 [extracellular] → CO2 [cytosol] + hypotaurine [cytosol] | several | - | CSAD | -
arm_HMR_8065: (arm) | H+ + L-cysteate → pmet_HMR_8065 | cytosol | - | GAD1 or CSAD | -
HMR_8065No1: (No1) | 3.6075e-05 prot_Q99259 [extracellular] + pmet_HMR_8065 [cytosol] → CO2 [cytosol] + taurine [cytosol] | several | - | GAD1 | -
HMR_8065No2: (No2) | 4.7402e-05 prot_Q9Y600 [extracellular] + pmet_HMR_8065 [cytosol] → CO2 [cytosol] + taurine [cytosol] | several | - | CSAD | -
arm_RE3346M: Aldehyde Dehydrogenase (NAD+) (arm) | 3alpha,7alpha,12alpha-trihydroxy-5beta-cholestanate + 2 H+ + NADH → pmet_RE3346M | mitochondria | - | ALDH2 or ALDH1B1 or ALDH7A1 | -
RE3346MNo1: Aldehyde Dehydrogenase (NAD+) (No1) | 1.1574e-06 prot_P05091 [extracellular] + pmet_RE3346M [mitochondria] → 3alpha,7alpha,12alpha-trihydroxy-5beta-cholestan-27-al [mitochondria] + H2O [mitochondria] + NAD+ [mitochondria] | several | - | ALDH2 | -
RE3346MNo2: Aldehyde Dehydrogenase (NAD+) (No2) | 1.1574e-06 prot_P30837 [extracellular] + pmet_RE3346M [mitochondria] → 3alpha,7alpha,12alpha-trihydroxy-5beta-cholestan-27-al [mitochondria] + H2O [mitochondria] + NAD+ [mitochondria] | several | - | ALDH1B1 | -
RE3346MNo3: Aldehyde Dehydrogenase (NAD+) (No3) | 1.1574e-06 prot_P49419 [extracellular] + pmet_RE3346M [mitochondria] → 3alpha,7alpha,12alpha-trihydroxy-5beta-cholestan-27-al [mitochondria] + H2O [mitochondria] + NAD+ [mitochondria] | several | - | ALDH7A1 | -
HMR_1627No1: (No1) | 3alpha,7alpha,12alpha-trihydroxy-5beta-cholestanate [cytosol] + ATP [cytosol] + CoA [cytosol] + 0.00017815 prot_Q9Y2P5 [extracellular] → 25(R)THCA-CoA [cytosol] + AMP [cytosol] + PPi [cytosol] | several | - | SLC27A5 | -
arm_HMR_1684: (arm) | 3alpha,7alpha-dihydroxy-5beta-cholestan-26-al + H+ + NADH → pmet_HMR_1684 | cytosol | - | ADHFE1 or ADH6 or ADH5 | -
HMR_1684No1: (No1) | 0.0064977 prot_Q8IWW8 [extracellular] + pmet_HMR_1684 [cytosol] → 5beta-cholestane-3alpha,7alpha,26-triol [cytosol] + NAD+ [cytosol] | several | - | ADHFE1 | -
arm_HMR_1684_REV: (reversible) (arm) | 5beta-cholestane-3alpha,7alpha,26-triol + NAD+ → pmet_HMR_1684_REV | cytosol | - | ADHFE1 or ADH6 or ADH5 | -
HMR_1684_REVNo1: (reversible) (No1) | 0.0064977 prot_Q8IWW8 [extracellular] + pmet_HMR_1684_REV [cytosol] → 3alpha,7alpha-dihydroxy-5beta-cholestan-26-al [cytosol] + H+ [cytosol] + NADH [cytosol] | several | - | ADHFE1 | -
arm_HMR_1692: (arm) | 3alpha,7alpha-dihydroxy-5beta-cholestan-26-al + H2O + NAD+ → pmet_HMR_1692 | cytosol | - | ALDH3A2 or ALDH2 or ALDH1B1 or ALDH9A1 or ALDH7A1 | -
HMR_1692No1: (No1) | 7.9365e-05 prot_P51648 [extracellular] + pmet_HMR_1692 [cytosol] → 3alpha,7alpha-dihydroxy-5beta-cholestanate [cytosol] + 2 H+ [cytosol] + NADH [cytosol] | several | - | ALDH3A2 | -
HMR_1697No1: (No1) | 3alpha,7alpha-dihydroxy-5beta-cholestanate [cytosol] + ATP [cytosol] + CoA [cytosol] + 0.00017815 prot_Q9Y2P5 [extracellular] → 25(R)DHCA-CoA [cytosol] + AMP [cytosol] + PPi [cytosol] | several | - | SLC27A5 | -
arm_HMR_1692_REV: (reversible) (arm) | 3alpha,7alpha-dihydroxy-5beta-cholestanate + 2 H+ + NADH → pmet_HMR_1692_REV | cytosol | - | ALDH3A2 or ALDH2 or ALDH1B1 or ALDH9A1 or ALDH7A1 | -
HMR_1692_REVNo1: (reversible) (No1) | 1.1574e-06 prot_P51648 [extracellular] + pmet_HMR_1692_REV [cytosol] → 3alpha,7alpha-dihydroxy-5beta-cholestan-26-al [cytosol] + H2O [cytosol] + NAD+ [cytosol] | several | - | ALDH3A2 | -
HMR_1692_REVNo2: (reversible) (No2) | 1.1574e-06 prot_P05091 [extracellular] + pmet_HMR_1692_REV [cytosol] → 3alpha,7alpha-dihydroxy-5beta-cholestan-26-al [cytosol] + H2O [cytosol] + NAD+ [cytosol] | several | - | ALDH2 | -
HMR_1692_REVNo3: (reversible) (No3) | 1.1574e-06 prot_P30837 [extracellular] + pmet_HMR_1692_REV [cytosol] → 3alpha,7alpha-dihydroxy-5beta-cholestan-26-al [cytosol] + H2O [cytosol] + NAD+ [cytosol] | several | - | ALDH1B1 | -
HMR_1692_REVNo4: (reversible) (No4) | 1.1574e-06 prot_P49189 [extracellular] + pmet_HMR_1692_REV [cytosol] → 3alpha,7alpha-dihydroxy-5beta-cholestan-26-al [cytosol] + H2O [cytosol] + NAD+ [cytosol] | several | - | ALDH9A1 | -
HMR_1692_REVNo5: (reversible) (No5) | 1.1574e-06 prot_P49419 [extracellular] + pmet_HMR_1692_REV [cytosol] → 3alpha,7alpha-dihydroxy-5beta-cholestan-26-al [cytosol] + H2O [cytosol] + NAD+ [cytosol] | several | - | ALDH7A1 | -
HMR_1692No2: (No2) | 7.9365e-05 prot_P05091 [extracellular] + pmet_HMR_1692 [cytosol] → 3alpha,7alpha-dihydroxy-5beta-cholestanate [cytosol] + 2 H+ [cytosol] + NADH [cytosol] | several | - | ALDH2 | -
HMR_1692No3: (No3) | 7.9365e-05 prot_P30837 [extracellular] + pmet_HMR_1692 [cytosol] → 3alpha,7alpha-dihydroxy-5beta-cholestanate [cytosol] + 2 H+ [cytosol] + NADH [cytosol] | several | - | ALDH1B1 | -
HMR_1692No4: (No4) | 7.9365e-05 prot_P49189 [extracellular] + pmet_HMR_1692 [cytosol] → 3alpha,7alpha-dihydroxy-5beta-cholestanate [cytosol] + 2 H+ [cytosol] + NADH [cytosol] | several | - | ALDH9A1 | -
HMR_1692No5: (No5) | 7.9365e-05 prot_P49419 [extracellular] + pmet_HMR_1692 [cytosol] → 3alpha,7alpha-dihydroxy-5beta-cholestanate [cytosol] + 2 H+ [cytosol] + NADH [cytosol] | several | - | ALDH7A1 | -
HMR_1684_REVNo2: (reversible) (No2) | 0.00038742 prot_P28332 [extracellular] + pmet_HMR_1684_REV [cytosol] → 3alpha,7alpha-dihydroxy-5beta-cholestan-26-al [cytosol] + H+ [cytosol] + NADH [cytosol] | several | - | ADH6 | -
HMR_1684_REVNo3: (reversible) (No3) | 1.5288e-07 prot_P11766 [extracellular] + pmet_HMR_1684_REV [cytosol] → 3alpha,7alpha-dihydroxy-5beta-cholestan-26-al [cytosol] + H+ [cytosol] + NADH [cytosol] | several | - | ADH5 | -
HMR_1684No2: (No2) | 3.1281e-05 prot_P28332 [extracellular] + pmet_HMR_1684 [cytosol] → 5beta-cholestane-3alpha,7alpha,26-triol [cytosol] + NAD+ [cytosol] | several | - | ADH6 | -
HMR_1684No3: (No3) | 5.4466e-07 prot_P11766 [extracellular] + pmet_HMR_1684 [cytosol] → 5beta-cholestane-3alpha,7alpha,26-triol [cytosol] + NAD+ [cytosol] | several | - | ADH5 | -
HMR_1727No1: (No1) | AMP [endoplasmic reticulum] + chenodeoxycholoyl-CoA [endoplasmic reticulum] + PPi [endoplasmic reticulum] + 0.00017815 prot_Q9Y2P5 [extracellular] → ATP [endoplasmic reticulum] + chenodiol [endoplasmic reticulum] + CoA [endoplasmic reticulum] | several | - | SLC27A5 | -
HMR_1727_REVNo1: (reversible) (No1) | ATP [endoplasmic reticulum] + chenodiol [endoplasmic reticulum] + CoA [endoplasmic reticulum] + 0.00017815 prot_Q9Y2P5 [extracellular] → AMP [endoplasmic reticulum] + chenodeoxycholoyl-CoA [endoplasmic reticulum] + PPi [endoplasmic reticulum] | several | - | SLC27A5 | -
HMR_1778No1: (No1) | 7alpha,25-dihydroxy-4-cholesten-3-one [endoplasmic reticulum] + H+ [endoplasmic reticulum] + NADH [endoplasmic reticulum] + 0.0015753 prot_Q9H2F3 [extracellular] → cholest-5-ene-3beta,7alpha,25-triol [endoplasmic reticulum] + NAD+ [endoplasmic reticulum] | several | - | HSD3B7 | -
HMR_1778_REVNo1: (reversible) (No1) | cholest-5-ene-3beta,7alpha,25-triol [endoplasmic reticulum] + NAD+ [endoplasmic reticulum] + 0.0015753 prot_Q9H2F3 [extracellular] → 7alpha,25-dihydroxy-4-cholesten-3-one [endoplasmic reticulum] + H+ [endoplasmic reticulum] + NADH [endoplasmic reticulum] | several | - | HSD3B7 | -
arm_HMR_1813: (arm) | 3alpha,7alpha,12alpha,25-tetrahydroxy-5beta-cholestane-24-one + H+ + NADPH → pmet_HMR_1813 | endoplasmic reticulum | - | HSD17B14 or HSD3B7 or DHRS2 or HTATIP2 or RDH10 or CBR4 or CTBP1 or RDH13 or BDH2 or HSD11B1L or WWOX or ADH5 or HSD17B11 or HSD17B8 or RDH14 | -
HMR_1813No1: (No1) | 1.5518e-06 prot_Q9BPX1 [extracellular] + pmet_HMR_1813 [endoplasmic reticulum] → 5beta-cholestane-3alpha,7alpha,12alpha,24s,25-pentol [endoplasmic reticulum] + NADP+ [endoplasmic reticulum] | several | - | HSD17B14 | -
arm_HMR_1813_REV: (reversible) (arm) | 5beta-cholestane-3alpha,7alpha,12alpha,24s,25-pentol + NADP+ → pmet_HMR_1813_REV | endoplasmic reticulum | - | HSD17B14 or HSD3B7 or DHRS2 or HTATIP2 or RDH10 or CBR4 or CTBP1 or RDH13 or BDH2 or HSD11B1L or WWOX or ADH5 or HSD17B11 or HSD17B8 or RDH14 | -
HMR_1813_REVNo1: (reversible) (No1) | 1.1067e-06 prot_Q9BPX1 [extracellular] + pmet_HMR_1813_REV [endoplasmic reticulum] → 3alpha,7alpha,12alpha,25-tetrahydroxy-5beta-cholestane-24-one [endoplasmic reticulum] + H+ [endoplasmic reticulum] + NADPH [endoplasmic reticulum] | several | - | HSD17B14 | -
HMR_1813_REVNo2: (reversible) (No2) | 0.0015753 prot_Q9H2F3 [extracellular] + pmet_HMR_1813_REV [endoplasmic reticulum] → 3alpha,7alpha,12alpha,25-tetrahydroxy-5beta-cholestane-24-one [endoplasmic reticulum] + H+ [endoplasmic reticulum] + NADPH [endoplasmic reticulum] | several | - | HSD3B7 | -
HMR_1813_REVNo3: (reversible) (No3) | 1.1067e-06 prot_Q13268 [extracellular] + pmet_HMR_1813_REV [endoplasmic reticulum] → 3alpha,7alpha,12alpha,25-tetrahydroxy-5beta-cholestane-24-one [endoplasmic reticulum] + H+ [endoplasmic reticulum] + NADPH [endoplasmic reticulum] | several | - | DHRS2 | -
HMR_1813_REVNo4: (reversible) (No4) | 1.1067e-06 prot_Q9BUP3 [extracellular] + pmet_HMR_1813_REV [endoplasmic reticulum] → 3alpha,7alpha,12alpha,25-tetrahydroxy-5beta-cholestane-24-one [endoplasmic reticulum] + H+ [endoplasmic reticulum] + NADPH [endoplasmic reticulum] | several | - | HTATIP2 | -
HMR_1813_REVNo5: (reversible) (No5) | 0.15432 prot_Q8IZV5 [extracellular] + pmet_HMR_1813_REV [endoplasmic reticulum] → 3alpha,7alpha,12alpha,25-tetrahydroxy-5beta-cholestane-24-one [endoplasmic reticulum] + H+ [endoplasmic reticulum] + NADPH [endoplasmic reticulum] | several | - | RDH10 | -
HMR_1813_REVNo6: (reversible) (No6) | 1.1067e-06 prot_Q8N4T8 [extracellular] + pmet_HMR_1813_REV [endoplasmic reticulum] → 3alpha,7alpha,12alpha,25-tetrahydroxy-5beta-cholestane-24-one [endoplasmic reticulum] + H+ [endoplasmic reticulum] + NADPH [endoplasmic reticulum] | several | - | CBR4 | -
HMR_1813_REVNo7: (reversible) (No7) | 1.1067e-06 prot_Q13363 [extracellular] + pmet_HMR_1813_REV [endoplasmic reticulum] → 3alpha,7alpha,12alpha,25-tetrahydroxy-5beta-cholestane-24-one [endoplasmic reticulum] + H+ [endoplasmic reticulum] + NADPH [endoplasmic reticulum] | several | - | CTBP1 | -
HMR_1813_REVNo8: (reversible) (No8) | 1.1067e-06 prot_Q8NBN7 [extracellular] + pmet_HMR_1813_REV [endoplasmic reticulum] → 3alpha,7alpha,12alpha,25-tetrahydroxy-5beta-cholestane-24-one [endoplasmic reticulum] + H+ [endoplasmic reticulum] + NADPH [endoplasmic reticulum] | several | - | RDH13 | -
HMR_1813_REVNo9: (reversible) (No9) | 0.00054825 prot_Q9BUT1 [extracellular] + pmet_HMR_1813_REV [endoplasmic reticulum] → 3alpha,7alpha,12alpha,25-tetrahydroxy-5beta-cholestane-24-one [endoplasmic reticulum] + H+ [endoplasmic reticulum] + NADPH [endoplasmic reticulum] | several | - | BDH2 | -
HMR_1813_REVNo10: (reversible) (No10) | 1.1067e-06 prot_Q7Z5J1 [extracellular] + pmet_HMR_1813_REV [endoplasmic reticulum] → 3alpha,7alpha,12alpha,25-tetrahydroxy-5beta-cholestane-24-one [endoplasmic reticulum] + H+ [endoplasmic reticulum] + NADPH [endoplasmic reticulum] | several | - | HSD11B1L | -
HMR_1813_REVNo11: (reversible) (No11) | 1.1067e-06 prot_Q9NZC7 [extracellular] + pmet_HMR_1813_REV [endoplasmic reticulum] → 3alpha,7alpha,12alpha,25-tetrahydroxy-5beta-cholestane-24-one [endoplasmic reticulum] + H+ [endoplasmic reticulum] + NADPH [endoplasmic reticulum] | several | - | WWOX | -
HMR_1813_REVNo12: (reversible) (No12) | 9.812e-07 prot_P11766 [extracellular] + pmet_HMR_1813_REV [endoplasmic reticulum] → 3alpha,7alpha,12alpha,25-tetrahydroxy-5beta-cholestane-24-one [endoplasmic reticulum] + H+ [endoplasmic reticulum] + NADPH [endoplasmic reticulum] | several | - | ADH5 | -
HMR_1813_REVNo13: (reversible) (No13) | 4.7893e-05 prot_Q8NBQ5 [extracellular] + pmet_HMR_1813_REV [endoplasmic reticulum] → 3alpha,7alpha,12alpha,25-tetrahydroxy-5beta-cholestane-24-one [endoplasmic reticulum] + H+ [endoplasmic reticulum] + NADPH [endoplasmic reticulum] | several | - | HSD17B11 | -
HMR_1813_REVNo14: (reversible) (No14) | 4.7893e-05 prot_Q92506 [extracellular] + pmet_HMR_1813_REV [endoplasmic reticulum] → 3alpha,7alpha,12alpha,25-tetrahydroxy-5beta-cholestane-24-one [endoplasmic reticulum] + H+ [endoplasmic reticulum] + NADPH [endoplasmic reticulum] | several | - | HSD17B8 | -
HMR_1813_REVNo15: (reversible) (No15) | 1.1067e-06 prot_Q9HBH5 [extracellular] + pmet_HMR_1813_REV [endoplasmic reticulum] → 3alpha,7alpha,12alpha,25-tetrahydroxy-5beta-cholestane-24-one [endoplasmic reticulum] + H+ [endoplasmic reticulum] + NADPH [endoplasmic reticulum] | several | - | RDH14 | -
HMR_1813No2: (No2) | 0.0015753 prot_Q9H2F3 [extracellular] + pmet_HMR_1813 [endoplasmic reticulum] → 5beta-cholestane-3alpha,7alpha,12alpha,24s,25-pentol [endoplasmic reticulum] + NADP+ [endoplasmic reticulum] | several | - | HSD3B7 | -
HMR_1813No3: (No3) | 1.5518e-06 prot_Q13268 [extracellular] + pmet_HMR_1813 [endoplasmic reticulum] → 5beta-cholestane-3alpha,7alpha,12alpha,24s,25-pentol [endoplasmic reticulum] + NADP+ [endoplasmic reticulum] | several | - | DHRS2 | -
HMR_1813No4: (No4) | 1.5518e-06 prot_Q9BUP3 [extracellular] + pmet_HMR_1813 [endoplasmic reticulum] → 5beta-cholestane-3alpha,7alpha,12alpha,24s,25-pentol [endoplasmic reticulum] + NADP+ [endoplasmic reticulum] | several | - | HTATIP2 | -
HMR_1813No5: (No5) | 0.50505 prot_Q8IZV5 [extracellular] + pmet_HMR_1813 [endoplasmic reticulum] → 5beta-cholestane-3alpha,7alpha,12alpha,24s,25-pentol [endoplasmic reticulum] + NADP+ [endoplasmic reticulum] | several | - | RDH10 | -
HMR_1813No6: (No6) | 1.5518e-06 prot_Q8N4T8 [extracellular] + pmet_HMR_1813 [endoplasmic reticulum] → 5beta-cholestane-3alpha,7alpha,12alpha,24s,25-pentol [endoplasmic reticulum] + NADP+ [endoplasmic reticulum] | several | - | CBR4 | -
HMR_1813No7: (No7) | 1.5518e-06 prot_Q13363 [extracellular] + pmet_HMR_1813 [endoplasmic reticulum] → 5beta-cholestane-3alpha,7alpha,12alpha,24s,25-pentol [endoplasmic reticulum] + NADP+ [endoplasmic reticulum] | several | - | CTBP1 | -
HMR_1813No8: (No8) | 1.5518e-06 prot_Q8NBN7 [extracellular] + pmet_HMR_1813 [endoplasmic reticulum] → 5beta-cholestane-3alpha,7alpha,12alpha,24s,25-pentol [endoplasmic reticulum] + NADP+ [endoplasmic reticulum] | several | - | RDH13 | -
HMR_1813No9: (No9) | 0.00054825 prot_Q9BUT1 [extracellular] + pmet_HMR_1813 [endoplasmic reticulum] → 5beta-cholestane-3alpha,7alpha,12alpha,24s,25-pentol [endoplasmic reticulum] + NADP+ [endoplasmic reticulum] | several | - | BDH2 | -
HMR_1813No10: (No10) | 1.5518e-06 prot_Q7Z5J1 [extracellular] + pmet_HMR_1813 [endoplasmic reticulum] → 5beta-cholestane-3alpha,7alpha,12alpha,24s,25-pentol [endoplasmic reticulum] + NADP+ [endoplasmic reticulum] | several | - | HSD11B1L | -
HMR_1813No11: (No11) | 1.5518e-06 prot_Q9NZC7 [extracellular] + pmet_HMR_1813 [endoplasmic reticulum] → 5beta-cholestane-3alpha,7alpha,12alpha,24s,25-pentol [endoplasmic reticulum] + NADP+ [endoplasmic reticulum] | several | - | WWOX | -
HMR_1813No12: (No12) | 5.7774e-08 prot_P11766 [extracellular] + pmet_HMR_1813 [endoplasmic reticulum] → 5beta-cholestane-3alpha,7alpha,12alpha,24s,25-pentol [endoplasmic reticulum] + NADP+ [endoplasmic reticulum] | several | - | ADH5 | -
HMR_1813No13: (No13) | 4.7893e-05 prot_Q8NBQ5 [extracellular] + pmet_HMR_1813 [endoplasmic reticulum] → 5beta-cholestane-3alpha,7alpha,12alpha,24s,25-pentol [endoplasmic reticulum] + NADP+ [endoplasmic reticulum] | several | - | HSD17B11 | -
HMR_1813No14: (No14) | 4.7893e-05 prot_Q92506 [extracellular] + pmet_HMR_1813 [endoplasmic reticulum] → 5beta-cholestane-3alpha,7alpha,12alpha,24s,25-pentol [endoplasmic reticulum] + NADP+ [endoplasmic reticulum] | several | - | HSD17B8 | -
HMR_1813No15: (No15) | 1.5518e-06 prot_Q9HBH5 [extracellular] + pmet_HMR_1813 [endoplasmic reticulum] → 5beta-cholestane-3alpha,7alpha,12alpha,24s,25-pentol [endoplasmic reticulum] + NADP+ [endoplasmic reticulum] | several | - | RDH14 | -
HMR_1832No1: (No1) | 3alpha,12alpha-dihydroxy-5beta-cholanate [cytosol] + ATP [cytosol] + CoA [cytosol] + 0.00017815 prot_Q9Y2P5 [extracellular] → AMP [cytosol] + deoxycholoyl-CoA [cytosol] + PPi [cytosol] | several | - | SLC27A5 | -
HMR_1832_REVNo1: (reversible) (No1) | AMP [cytosol] + deoxycholoyl-CoA [cytosol] + PPi [cytosol] + 0.00017815 prot_Q9Y2P5 [extracellular] → 3alpha,12alpha-dihydroxy-5beta-cholanate [cytosol] + ATP [cytosol] + CoA [cytosol] | several | - | SLC27A5 | -
HMR_1833No1: (No1) | 3alpha,12alpha-dihydroxy-5beta-cholanate [endoplasmic reticulum] + ATP [endoplasmic reticulum] + CoA [endoplasmic reticulum] + 0.00017815 prot_Q9Y2P5 [extracellular] → AMP [endoplasmic reticulum] + deoxycholoyl-CoA [endoplasmic reticulum] + PPi [endoplasmic reticulum] | several | - | SLC27A5 | -
HMR_1833_REVNo1: (reversible) (No1) | AMP [endoplasmic reticulum] + deoxycholoyl-CoA [endoplasmic reticulum] + PPi [endoplasmic reticulum] + 0.00017815 prot_Q9Y2P5 [extracellular] → 3alpha,12alpha-dihydroxy-5beta-cholanate [endoplasmic reticulum] + ATP [endoplasmic reticulum] + CoA [endoplasmic reticulum] | several | - | SLC27A5 | -
RE1796MNo1: Steroid Delta-Isomerase (No1) | NAD+ [mitochondria] + 20-hydroxycholesterol [mitochondria] + 0.0023148 prot_P14060 [extracellular] → H+ [mitochondria] + NADH [mitochondria] + 7alpha-hydroxycholest-4-en-3-one [mitochondria] | several | - | HSD3B1 | -
RE1796M_REVNo1: Steroid Delta-Isomerase (reversible) (No1) | H+ [mitochondria] + NADH [mitochondria] + 7alpha-hydroxycholest-4-en-3-one [mitochondria] + 0.00016835 prot_P14060 [extracellular] → NAD+ [mitochondria] + 20-hydroxycholesterol [mitochondria] | several | - | HSD3B1 | -
RE3346CNo1: Aldehyde Dehydrogenase (NAD+) (No1) | 3alpha,7alpha,12alpha-trihydroxy-5beta-cholestanate [cytosol] + 2 H+ [cytosol] + NADH [cytosol] + 1.1574e-06 prot_P49189 [extracellular] → H2O [cytosol] + NAD+ [cytosol] + 3alpha,7alpha,12alpha-trihydroxy-5beta-cholestan-27-al [cytosol] | several | - | ALDH9A1 | -
RE3346C_REVNo1: Aldehyde Dehydrogenase (NAD+) (reversible) (No1) | H2O [cytosol] + NAD+ [cytosol] + 3alpha,7alpha,12alpha-trihydroxy-5beta-cholestan-27-al [cytosol] + 7.9365e-05 prot_P49189 [extracellular] → 3alpha,7alpha,12alpha-trihydroxy-5beta-cholestanate [cytosol] + 2 H+ [cytosol] + NADH [cytosol] | several | - | ALDH9A1 | -